# Nitrogen cycle - Clostridioides difficile 630
KEGG pathway cdf01310
Organism: Clostridioides difficile 630 (Prokaryotes > Bacteria > Clostridia > Clostridioides)
Derived from the reference map by orthology, which does not show that the pathway is active here.
Class: Pathway map

## Reactions
- Nitrite => Ammonia. Ammonia + 2 H2O + 6 Oxidized ferredoxin <=> Nitrite + 6 Reduced ferredoxin + 6 H+ (R00790, EC 1.7.7.1). Catalysed by ferredoxin-nitrite reductase: CD630_24310.
